Cardiolipin Biosynthesis CL(i-14:0/i-15:0/a-25:0/a-21:0) (SMP0062713, PW063668)

Organism: Homo sapiens
Category: Disease

Description
Cardiolipin (CL) is an important component of the inner mitochondrial membrane where it constitutes about 20% of the total lipid composition. It is essential for the optimal function of numerous enzymes that are involved in mitochondrial energy metabolism. (Wikipedia) Cardiolipin biosynthesis occurs mainly in the mitochondria, but there also exists an alternative synthesis route for CDP-diacylglycerol that takes place in the endoplasmic reticulum. This second route may supplement this pathway. All membrane-localized enzymes are coloured dark green in the image. First, dihydroxyacetone phosphate (or glycerone phosphate) from glycolysis is used by the cytosolic enzyme glycerol-3-phosphate dehydrogenase [NAD(+)] to synthesize sn-glycerol 3-phosphate. Second, the mitochondrial outer membrane enzyme glycerol-3-phosphate acyltransferase esterifies an acyl-group to the sn-1 position of sn-glycerol 3-phosphate to form 1-acyl-sn-glycerol 3-phosphate (lysophosphatidic acid or LPA). Third, the enzyme 1-acyl-sn-glycerol-3-phosphate acyltransferase converts LPA into phosphatidic acid (PA or 1,2-diacyl-sn-glycerol 3-phosphate) by esterifying an acyl-group to the sn-2 position of the glycerol backbone. PA is then transferred to the inner mitochondrial membrane to continue cardiolipin synthesis. Fourth, magnesium-dependent phosphatidate cytidylyltransferase catalyzes the conversion of PA into CDP-diacylglycerol. Fifth, CDP-diacylglycerol--glycerol-3-phosphate 3-phosphatidyltransferase synthesizes phosphatidylglycerophosphate (PGP). Sixth, phosphatidylglycerophosphatase and protein-tyrosine phosphatase dephosphorylates PGP to form phosphatidylglycerol (PG). Last, cardiolipin synthase catalyzes the synthesis of cardiolipin by transferring a phosphatidyl group from a second CDP-diacylglycerol to PG. It requires a divalent metal cation cofactor. Newly synthesized cardiolipins undergo remodeling, a process carried out by the enzyme tafazzin. A mutated tafazzin gene disrupts this post-synthetic remodeling and causes Barth syndrome (BTHS), an X-linked human disease (PMID: 16973164). BTHS patients seem to lack acyl specificity and consequently, many potential cardiolipin species can exist (PMID: 16226238).

Proteins
Phosphatidate cytidylyltransferase 2 (CDS2, O95674); Cardiolipin synthase (CRLS1, Q9UJA2); CDP-diacylglycerol--glycerol-3-phosphate 3-phosphatidyltransferase, mitochondrial (PGS1, Q32NB8); Glycerol-3-phosphate acyltransferase 1, mitochondrial (GPAM, Q9HCL2); Glycerol-3-phosphate dehydrogenase [NAD(+)], cytoplasmic (GPD1, P21695); Phosphatidylglycerophosphatase and protein-tyrosine phosphatase 1 (PTPMT1, Q8WUK0); 1-acyl-sn-glycerol-3-phosphate acyltransferase epsilon (AGPAT5, Q9NUQ2)

Metabolites
CDP-DG(a-25:0/a-21:0); CDP-DG(i-14:0/i-15:0); CL(i-14:0/i-15:0/a-25:0/a-21:0); Coenzyme A; Cytidine monophosphate; Cytidine triphosphate; Dihydroxyacetone phosphate; Glycerol 3-phosphate; Hydrogen Ion; Isopentadecanoyl-CoA; Isotetradecanoyl-CoA; LPA(i-14:0/0:0); NAD; NADH; PA(i-14:0/i-15:0); PG(i-14:0/i-15:0); PGP(i-14:0/i-15:0); Phosphate; Pyrophosphate; Water

Steps
1. NADH + Dihydroxyacetone phosphate + Hydrogen Ion => NAD + Glycerol 3-phosphate; catalyst: Glycerol-3-phosphate dehydrogenase [NAD(+)], cytoplasmic (GPD1)
2. Isotetradecanoyl-CoA + Glycerol 3-phosphate => Coenzyme A + LPA(i-14:0/0:0); catalyst: Glycerol-3-phosphate acyltransferase 1, mitochondrial (GPAM)
3. LPA(i-14:0/0:0) + Isopentadecanoyl-CoA => Coenzyme A + PA(i-14:0/i-15:0); catalyst: 1-acyl-sn-glycerol-3-phosphate acyltransferase epsilon (AGPAT5)
4. Cytidine triphosphate + PA(i-14:0/i-15:0) => CDP-DG(i-14:0/i-15:0) + Pyrophosphate; catalyst: Phosphatidate cytidylyltransferase 2 (CDS2); EC 2.7.7.41
5. CDP-DG(i-14:0/i-15:0) + Glycerol 3-phosphate => PGP(i-14:0/i-15:0) + Cytidine monophosphate; catalyst: CDP-diacylglycerol--glycerol-3-phosphate 3-phosphatidyltransferase, mitochondrial (PGS1); EC 2.7.8.5
6. PGP(i-14:0/i-15:0) + Water => PG(i-14:0/i-15:0) + Phosphate; catalyst: Phosphatidylglycerophosphatase and protein-tyrosine phosphatase 1 (PTPMT1)
7. PG(i-14:0/i-15:0) + CDP-DG(a-25:0/a-21:0) => Cytidine monophosphate + CL(i-14:0/i-15:0/a-25:0/a-21:0); catalyst: Cardiolipin synthase (CRLS1)

Linked pathways
Glycolysis via Dihydroxyacetone phosphate

References
PMID 16678169, PMID 21173190, PMID 22409430, PMID 18238778, PMID 16460752, PMID 24549054, PMID 7772607, PMID 14702039, PMID 17974005